One subsystem of 380_genome (pavan-kumar-s/community_modelling), a genome-scale metabolic model of an organism or community that the file does not name: 7 reactions and 4 genes.

1. L-Aspartate:2-oxoglutarate aminotransferase, EC 2.6.1.1
   2-Oxoglutarate + L-Aspartate <=> L-Glutamate + Oxaloacetate  (cytosol)
   Genes: NODE_11_50737_51885 or NODE_2_281645_282715 or NODE_7_64082_65254

2. L-Phenylalanine:2-oxoglutarate aminotransferase, EC 2.6.1.1, 2.6.1.57, 2.6.1.27
   2-Oxoglutarate + L-Phenylalanine <=> L-Glutamate + Phenylpyruvate  (cytosol)
   Genes: NODE_11_50737_51885 or NODE_2_281645_282715 or NODE_4_126743_127900 or NODE_7_64082_65254

3. L-Tyrosine:2-oxoglutarate aminotransferase, EC 2.6.1.1
   2-Oxoglutarate + L-Tyrosine <=> L-Glutamate + p-hydroxyphenylpyruvate  (cytosol)
   Genes: NODE_11_50737_51885 or NODE_2_281645_282715 or NODE_4_126743_127900 or NODE_7_64082_65254

4. L-Cysteine:2-oxoglutarate aminotransferase, EC 2.6.1.1
   2-Oxoglutarate + L-Cysteine <=> L-Glutamate + Mercaptopyruvate  (cytosol)
   Genes: NODE_11_50737_51885 or NODE_2_281645_282715 or NODE_7_64082_65254

5. L-Cysteate:2-oxoglutarate aminotransferase, EC 2.6.1.1
   2-Oxoglutarate + L-Cysteate <=> L-Glutamate + 3-Sulfopyruvate  (cytosol)
   Genes: NODE_11_50737_51885 or NODE_2_281645_282715 or NODE_7_64082_65254

6. 3-Sulfino-L-alanine:2-oxoglutarate aminotransferase, EC 2.6.1.1
   2-Oxoglutarate + 3-Sulfinoalanine <=> L-Glutamate + 3-Sulfinopyruvate  (cytosol)
   Genes: NODE_11_50737_51885 or NODE_2_281645_282715 or NODE_7_64082_65254

7. L-erythro-4-Hydroxyglutamate:2-oxoglutarate aminotransferase, EC 2.6.1.1
   2-Oxoglutarate + (2S,4R)-2-amino-4-hydroxypentanedioate <=> L-Glutamate + (2R)-2-hydroxy-4-oxopentanedioate  (cytosol)
   Genes: NODE_11_50737_51885 or NODE_2_281645_282715 or NODE_7_64082_65254

Subsystem: (R)-cysteate degradation